TFA model of The Consensus Genome-Scale Metabolic Model of Yeast (SchubertP/DeleteriousGenes): Other
Organism: Saccharomyces cerevisiae S288C
3 reactions and 2 genes.

reaction | equation | compartment | EC | gene rule | PMID
r_4198: Benzil reductase ((S)-benzoin forming) IRC24 (EC 1.1.1.320) (Increased recombination centers protein 24) | NADP(+) + (S)-benzoin <=> H+ + NADPH + benzil | cytoplasm | 1.1.1.320 | IRC24 | -
r_4231: Acylamide aminohydrolase | H2O + Benzamide => ammonium + Benzoate + flux forward coupling for R_r_4231 | cytoplasm | 3.5.1.4 | AMD2 | -
r_4231_REV: Acylamide aminohydrolase (rev) | ammonium + Benzoate => H2O + Benzamide + flux reverse coupling for R_r_4231 | cytoplasm | 3.5.1.4 | AMD2 | -